MALME_3M (SysBioChalmers/EnzymeConstrained_humanModels): Linoleate metabolism
Organism: Homo sapiens
15 reactions and 11 genes.

- 13(S)-HPODE + H+ + NADPH => 13(S)-HODE + H2O + NADP+ in the cytosol. HMR_2441 (EC 1.11.1.9), encoded by GPX7 or PRDX6 or GPX8 or GPX4 or GPX1.
- H+ + linoleate + NADPH + O2 => 9(10)-EpOME + H2O + NADP+ in the cytosol. HMR_2455 (EC 1.14.14.1), encoded by CYP1B1 or CYP1A1 or CYP2U1.
- 9(10)-EpOME + H2O <=> 9,10-hydroxyoctadec-12(Z)-enoate in the cytosol. HMR_2459 (EC 3.3.2.9, 3.3.2.10), encoded by EPHX2 or EPHX1. PMID 10933884.
- 10-hydroxy-octadec-(12Z)-enoate-9-beta-D-glucuronide + H+ + UDP <=> 9,10-hydroxyoctadec-12(Z)-enoate + UDP-glucuronate in the cytosol. HMR_2463 (EC 2.4.1.17), encoded by UGT2B7. PMID 10933884.
- 12,13-hydroxyoctadec-9(z)-enoate + UDP-glucuronate <=> 12-hydroxy-13-O-D-glucuronoside-octadec-(9Z)-enoate + H+ + UDP in the cytosol. HMR_2467 (EC 2.4.1.17), encoded by UGT2B7. PMID 10933884.
- 12,13-hydroxyoctadec-9(z)-enoate + UDP-glucuronate <=> 12-O-D-glucuronoside-13-hydroxyoctadec-(9Z)-enoate + H+ + UDP in the cytosol. HMR_2469 (EC 2.4.1.17), encoded by UGT2B7. PMID 10933884.
- H+ + linoleate + NADPH + O2 => 9(10)-EpOME + H2O + NADP+ in the endoplasmic reticulum. HMR_2456 (EC 1.14.14.1), encoded by CYP1B1 or CYP1A1 or CYP2U1.
- 9(10)-EpOME + H2O <=> 9,10-hydroxyoctadec-12(Z)-enoate in the endoplasmic reticulum. HMR_2460 (EC 3.3.2.9, 3.3.2.10), encoded by EPHX2 or EPHX1. PMID 10933884.
- 9,10-hydroxyoctadec-12(Z)-enoate + UDP-glucuronate => 10-hydroxy-octadec-(12Z)-enoate-9-beta-D-glucuronide + H+ + UDP in the endoplasmic reticulum. HMR_2464 (EC 2.4.1.17), encoded by UGT2B7. PMID 10933884.
- H+ + linoleate + NADPH + O2 => 12(13)-EpOME + H2O + NADP+ in the cytosol. Unspecific Monooxygenase (EC 1.14.14.1), encoded by CYP1B1 or CYP1A1 or CYP2U1.
- 12(13)-EpOME + H2O <=> 12,13-hydroxyoctadec-9(z)-enoate in the cytosol. HMR_2465 (EC 3.3.2.9, 3.3.2.10), encoded by EPHX2 or EPHX1. PMID 10933884.
- H+ + linoleate + NADPH + O2 => 12(13)-EpOME + H2O + NADP+ in the endoplasmic reticulum. HMR_2458 (EC 1.14.14.1), encoded by CYP1B1 or CYP1A1 or CYP2U1.
- 12(13)-EpOME + H2O <=> 12,13-hydroxyoctadec-9(z)-enoate in the endoplasmic reticulum. HMR_2466 (EC 3.3.2.9, 3.3.2.10), encoded by EPHX2 or EPHX1. PMID 10933884.
- 12,13-hydroxyoctadec-9(z)-enoate + UDP-glucuronate => 12-hydroxy-13-O-D-glucuronoside-octadec-(9Z)-enoate + H+ + UDP in the endoplasmic reticulum. HMR_2468 (EC 2.4.1.17), encoded by UGT2B7. PMID 10933884.
- 12,13-hydroxyoctadec-9(z)-enoate + UDP-glucuronate => 12-O-D-glucuronoside-13-hydroxyoctadec-(9Z)-enoate + H+ + UDP in the endoplasmic reticulum. HMR_2470 (EC 2.4.1.17), encoded by UGT2B7. PMID 10933884.

Genes: GPX7, PRDX6, GPX8, GPX4, GPX1, CYP1B1, CYP1A1, CYP2U1, EPHX2, EPHX1, UGT2B7